# De Novo Triacylglycerol Biosynthesis TG(19:0/19:0/22:0) (SMP0026183, PW027058)

Organism: Homo sapiens
Category: Metabolic

## Summary
A triglyceride (TG, triacylglycerol, TAG, or triacylglyceride) is an ester derived from glycerol and three fatty acids. Triglycerides are the main constituents of body fat in humans and other animals, as well as vegetable fat. They are also present in the blood to enable the bidirectional transference of adipose fat and blood glucose from the liver, and are a major component of human skin oils. (Wikipedia) De novo biosynthesis of triglycerides is also known as the phosphatidic acid pathway, and it is mainly associated with the liver and adipose tissue. All membrane-localized enzymes are coloured dark green in the image. First, dihydroxyacetone phosphate (or glycerone phosphate) from glycolysis is used by the cytosolic enzyme glycerol-3-phosphate dehydrogenase [NAD(+)] to synthesize sn-glycerol 3-phosphate. Second, the mitochondrial outer membrane enzyme glycerol-3-phosphate acyltransferase esterifies an acyl-group to the sn-1 position of sn-glycerol 3-phosphate to form 1-acyl-sn-glycerol 3-phosphate (lysophosphatidic acid or LPA). The next three steps are localized to the endoplasmic reticulum membrane. The enzyme 1-acyl-sn-glycerol-3-phosphate acyltransferase converts LPA into phosphatidic acid (1,2-diacyl-sn-glycerol 3-phosphate) by esterifying an acyl-group to the sn-2 position of the glycerol backbone. Next, magnesium-dependent phosphatidate phosphatase catalyzes the conversion of phosphatidic acid into diacylglycerol. Last, the enzyme diacylglycerol O-acyltransferase synthesizes triacylglycerol from diacylglycerol and a fatty acyl-CoA.

## Proteins
Glycerol-3-phosphate acyltransferase 1, mitochondrial (GPAM, Q9HCL2); Glycerol-3-phosphate dehydrogenase [NAD(+)], cytoplasmic (GPD1, P21695); 1-acyl-sn-glycerol-3-phosphate acyltransferase alpha (AGPAT1, Q99943); Diacylglycerol O-acyltransferase 1 (DGAT1, O75907); Phosphatidate phosphatase LPIN1 (LPIN1, Q14693)

## Metabolites
Coenzyme A; DG(19:0/19:0/0:0); Dihydroxyacetone phosphate; Docosanoyl-CoA; Glycerol 3-phosphate; Hydrogen Ion; LPA(19:0/0:0); NAD; NADH; Nonadecanoyl-CoA; PA(19:0/19:0); Phosphate; TG(19:0/19:0/22:0); Water

## Reactions
1. NADH + Dihydroxyacetone phosphate + Hydrogen Ion => NAD + Glycerol 3-phosphate; enzyme: Glycerol-3-phosphate dehydrogenase [NAD(+)], cytoplasmic (GPD1)
2. Nonadecanoyl-CoA + Glycerol 3-phosphate => Coenzyme A + LPA(19:0/0:0); enzyme: Glycerol-3-phosphate acyltransferase 1, mitochondrial (GPAM)
3. Nonadecanoyl-CoA + LPA(19:0/0:0) => Coenzyme A + PA(19:0/19:0); enzyme: 1-acyl-sn-glycerol-3-phosphate acyltransferase alpha (AGPAT1)
4. PA(19:0/19:0) + Water => DG(19:0/19:0/0:0) + Phosphate; enzyme: Phosphatidate phosphatase LPIN1 (LPIN1)
5. DG(19:0/19:0/0:0) + Docosanoyl-CoA => Coenzyme A + TG(19:0/19:0/22:0); enzyme: Diacylglycerol O-acyltransferase 1 (DGAT1)

## Linked pathways
Glycolysis via Dihydroxyacetone phosphate

## References
PMID 18238778, PMID 21873652, PMID 16214399, PMID 8944226, PMID 24549054, PMID 7772607, PMID 14702039, PMID 17974005